# Metabolic pathways - Pseudomonas sp. ATCC 13867 (part 8 of 9)
KEGG pathway pdr01100
Organism: Pseudomonas sp. ATCC 13867 (Prokaryotes > Bacteria > other Gammaproteobacteria > Pseudomonas)
The steps and any description are KEGG's general ones. This genome's genes are matched to them by orthology.

## Further reactions
Links Ubiquinol and Ubiquinone. 2 Ubiquinol + Oxygen + 8 H+ <=> 2 Ubiquinone + 2 H2O + 8 H+ (R11335, EC 7.1.1.3). Catalysed by cytochrome o ubiquinol oxidase subunit II: H681_04845; cytochrome o ubiquinol oxidase subunit I: H681_04850.
meso-2,6-Diaminoheptanedioate <=> UDP-N-acetylmuramoyl-L-alanyl-gamma-D-glutamyl-meso-2,6-diaminopimelate. ATP + UDP-N-acetylmuramoyl-L-alanyl-D-glutamate + meso-2,6-Diaminoheptanedioate <=> ADP + Orthophosphate + UDP-N-acetylmuramoyl-L-alanyl-gamma-D-glutamyl-meso-2,6-diaminopimelate (R02788, EC 6.3.2.13). Catalysed by UDP-N-acetylmuramoyl-L-alanyl-D-glutamate--2,6-diaminopimelate ligase: murE (H681_05605).
UDP-N-acetylmuramoyl-L-alanyl-gamma-D-glutamyl-meso-2,6-diaminopimelate <=> UDP-N-acetylmuramoyl-L-alanyl-D-glutamyl-6-carboxy-L-lysyl-D-alanyl-D-alanine. ATP + UDP-N-acetylmuramoyl-L-alanyl-gamma-D-glutamyl-meso-2,6-diaminopimelate + D-Alanyl-D-alanine <=> ADP + Orthophosphate + UDP-N-acetylmuramoyl-L-alanyl-D-glutamyl-6-carboxy-L-lysyl-D-alanyl-D-alanine (R04617, EC 6.3.2.10). Catalysed by UDP-N-acetylmuramoyl-tripeptide--D-alanyl-D-alanine ligase: H681_05610.
UDP-N-acetylmuramoyl-L-alanyl-D-glutamyl-6-carboxy-L-lysyl-D-alanyl-D-alanine <=> Undecaprenyl-diphospho-N-acetylmuramoyl-L-alanyl-D-glutamyl-meso-2,6-diaminopimeloyl-D-alanyl-D-alanine. UDP-N-acetylmuramoyl-L-alanyl-D-glutamyl-6-carboxy-L-lysyl-D-alanyl-D-alanine + di-trans,poly-cis-Undecaprenyl phosphate <=> UMP + Undecaprenyl-diphospho-N-acetylmuramoyl-L-alanyl-D-glutamyl-meso-2,6-diaminopimeloyl-D-alanyl-D-alanine (R05630, EC 2.7.8.13). Catalysed by phospho-N-acetylmuramoyl-pentapeptide-transferase: mraY (H681_05615).
Undecaprenyl-diphospho-N-acetylmuramoyl-L-alanyl-D-glutamyl-meso-2,6-diaminopimeloyl-D-alanyl-D-alanine <=> Undecaprenyl-diphospho-N-acetylmuramoyl-(N-acetylglucosamine)-L-alanyl-D-glutamyl-meso-2,6-diaminopimeloyl-D-alanyl-D-alanine. Undecaprenyl-diphospho-N-acetylmuramoyl-L-alanyl-D-glutamyl-meso-2,6-diaminopimeloyl-D-alanyl-D-alanine + UDP-N-acetyl-alpha-D-glucosamine <=> Undecaprenyl-diphospho-N-acetylmuramoyl-(N-acetylglucosamine)-L-alanyl-D-glutamyl-meso-2,6-diaminopimeloyl-D-alanyl-D-alanine + UDP (R05032, EC 2.4.1.227). Catalysed by UDP-N-acetylglucosamine--N-acetylmuramyl-(pentapeptide) pyrophosphoryl-undecaprenol N-acetylglucosamine transferase: murG (H681_05630).
UDP-glucose <=> D-Glucose 1-phosphate. UDP-glucose + H2O <=> UMP + D-Glucose 1-phosphate (R00287, EC 3.6.1.9). Catalysed by nucleoside triphosphate diphosphatase: mazG.
UDP-glucose <=> alpha,alpha'-Trehalose 6-phosphate. UDP-glucose + alpha-D-Glucose 6-phosphate <=> UDP + alpha,alpha'-Trehalose 6-phosphate (R02737, EC 2.4.1.15). Catalysed by trehalose 6-phosphate synthase: H681_14195.
alpha,alpha'-Trehalose 6-phosphate <=> alpha,alpha-Trehalose. alpha,alpha'-Trehalose 6-phosphate + H2O <=> alpha,alpha-Trehalose + Orthophosphate (R02778, EC 3.1.3.12). Catalysed by trehalose 6-phosphate phosphatase: H681_14205.
Cellobiose <=> D-Glucose. Cellobiose + H2O <=> 2 D-Glucose (R00306, EC 3.2.1.21). Catalysed by beta-glucosidase: H681_16930.
Cellodextrin <=> Cellobiose. Cellodextrin + (n-2) H2O <=> (n-2) D-Glucose + Cellobiose (R02887, EC 3.2.1.21). Catalysed by beta-glucosidase: H681_16930.
beta-D-Glucoside <=> D-Glucose. beta-D-Glucoside + H2O <=> D-Glucose + ROH (R03527, EC 3.2.1.21). Catalysed by beta-glucosidase: H681_16930.
D-Glucuronolactone <=> D-Glucarate. D-Glucuronolactone + NAD+ + 2 H2O <=> D-Glucarate + NADH + H+ (R02957, EC 1.2.1.3). Catalysed by aldehyde dehydrogenase (NAD+): H681_21915, H681_24925.
O-Succinyl-L-homoserine <=> L-Homocysteine. O-Succinyl-L-homoserine + Hydrogen sulfide <=> L-Homocysteine + Succinate (R01288, EC 2.5.1.-). Catalysed by O-succinylhomoserine sulfhydrylase: H681_16645.
Toluate <=> cis-1,2-Dihydroxy-4-methylcyclohexa-3,5-diene-1-carboxylate. Toluate + Oxygen + NADPH + H+ <=> cis-1,2-Dihydroxy-4-methylcyclohexa-3,5-diene-1-carboxylate + NADP+ (R05291, EC 1.14.12.-). Catalysed by benzoate/toluate 1,2-dioxygenase subunit alpha: H681_11350; benzoate/toluate 1,2-dioxygenase subunit beta: H681_11355; benzoate/toluate 1,2-dioxygenase reductase component: H681_11360.
cis-1,2-Dihydroxy-4-methylcyclohexa-3,5-diene-1-carboxylate <=> 4-Methylcatechol. cis-1,2-Dihydroxy-4-methylcyclohexa-3,5-diene-1-carboxylate + NADP+ <=> 4-Methylcatechol + CO2 + NADPH + H+ (R05293, EC 1.3.1.67). Catalysed by dihydroxycyclohexadiene carboxylate dehydrogenase: benD.
Indole-3-acetaldehyde <=> Indole-3-acetate. Indole-3-acetaldehyde + NAD+ + H2O <=> Indole-3-acetate + NADH + H+ (R02678, EC 1.2.1.3). Catalysed by aldehyde dehydrogenase (NAD+): H681_21915, H681_24925.
(Indol-3-yl)acetamide <=> Indole-3-acetate. (Indol-3-yl)acetamide + H2O <=> Indole-3-acetate + Ammonia (R03096, EC 3.5.1.4). Catalysed by amidase: H681_00945, H681_11550.
4-Hydroxybenzoyl-CoA <=> 4-Hydroxybenzoate. 4-Hydroxybenzoyl-CoA + H2O <=> 4-Hydroxybenzoate + CoA (R01301, EC 3.1.2.23). Catalysed by 4-hydroxybenzoyl-CoA thioesterase: H681_17800.
3-Oxoadipate <=> 2-Maleylacetate. 3-Oxoadipate + NAD+ <=> 2-Maleylacetate + NADH + H+ (R02988, EC 1.3.1.32). Catalysed by maleylacetate reductase: H681_11120.
3-Oxoadipate <=> 2-Maleylacetate. 3-Oxoadipate + NADP+ <=> 2-Maleylacetate + NADPH + H+ (R02989, EC 1.3.1.32). Catalysed by maleylacetate reductase: H681_11120.
3,4-Dihydroxyphenylacetaldehyde <=> 3,4-Dihydroxyphenylacetate. 3,4-Dihydroxyphenylacetaldehyde + NAD+ + H2O <=> 3,4-Dihydroxyphenylacetate + NADH + H+ (R03300, EC 1.2.1.39). Catalysed by phenylacetaldehyde dehydrogenase: H681_11570.
3-Hydroxyanthranilate <=> Cinnavalininate. 2 3-Hydroxyanthranilate + 4 Oxygen <=> Cinnavalininate + 2 Superoxide + 2 Hydrogen peroxide + 2 H+ (R02670, EC 1.11.1.21, 1.11.1.6). Catalysed by catalase: H681_02910, H681_13195; catalase-peroxidase: H681_12585.
Nicotinate D-ribonucleotide <=> Nicotinate. Nicotinate D-ribonucleotide + Diphosphate + ADP + Orthophosphate <=> Nicotinate + 5-Phospho-alpha-D-ribose 1-diphosphate + ATP + H2O + H+ (R01724, EC 6.3.4.21). Catalysed by nicotinate phosphoribosyltransferase: H681_05800.
Nicotinate D-ribonucleotide <=> Deamino-NAD+. Deamino-NAD+ + H2O <=> AMP + Nicotinate D-ribonucleotide (R03004, EC 3.6.1.22, 3.6.1.9). Catalysed by NAD+ diphosphatase: nudC (H681_10890); nucleoside triphosphate diphosphatase: mazG.
Nicotinate D-ribonucleotide <=> Nicotinate D-ribonucleoside. Nicotinate D-ribonucleotide + H2O <=> Nicotinate D-ribonucleoside + Orthophosphate (R03346, EC 3.1.3.5). Catalysed by 5'-nucleotidase: H681_10525; 5'/3'-nucleotidase: surE.
NAD+ <=> NADP+. ATP + NAD+ <=> ADP + NADP+ (R00104, EC 2.7.1.23). Catalysed by NAD+ kinase: ppnK (H681_16605).
NAD+ <=> NADP+. NADPH + NAD+ <=> NADP+ + NADH (R00112, EC 1.6.1.1). Catalysed by NAD(P) transhydrogenase: H681_16170.
NAD+ <=> Nicotinamide. NAD+ + Histone N6-acetyl-L-lysine + H2O <=> Nicotinamide + Histone-L-lysine + O-Acetyl-ADP-ribose + H+ (R10633, EC 2.3.1.286). Catalysed by NAD-dependent protein deacetylase/lipoamidase: H681_18105.
NAD+ <=> Nicotinamide. NAD+ + Protein N6-acetyl-L-lysine + H2O <=> Nicotinamide + Protein lysine + O-Acetyl-ADP-ribose + H+ (R10634, EC 2.3.1.286). Catalysed by NAD-dependent protein deacetylase/lipoamidase: H681_18105.
NAD+ <=> NADP+. NADPH + NAD+ + H+ <=> NADP+ + NADH + H+ (R13176, EC 7.1.1.1). Catalysed by proton-translocating NAD(P)+ transhydrogenase subunit alpha: H681_00630, H681_00635; proton-translocating NAD(P)+ transhydrogenase subunit beta: H681_00625.
dGDP <=> dGTP. dGTP + Pyruvate <=> dGDP + Phosphoenolpyruvate (R01858, EC 2.7.1.40). Catalysed by pyruvate kinase: H681_09485, H681_20345.
dGDP <=> dGMP. ATP + dGMP <=> ADP + dGDP (R02090, EC 2.7.4.8). Catalysed by guanylate kinase: gmk.
dCDP <=> dCMP. ATP + dCMP <=> ADP + dCDP (R01665, EC 2.7.4.25). Catalysed by CMP/dCMP kinase: cmk.
4-Methyl-2-oxopentanoate <=> L-Leucine. L-Leucine + H2O + NAD+ <=> 4-Methyl-2-oxopentanoate + Ammonia + NADH + H+ (R01088, EC 1.4.1.9). Catalysed by leucine dehydrogenase: H681_19860.
Links Enzyme N6-(lipoyl)lysine + 4-Methyl-2-oxopentanoate and [Dihydrolipoyllysine-residue (2-methylpropanoyl)transferase] S-(3-methylbutanoyl)dihydrolipoyllysine. 4-Methyl-2-oxopentanoate + Enzyme N6-(lipoyl)lysine <=> [Dihydrolipoyllysine-residue (2-methylpropanoyl)transferase] S-(3-methylbutanoyl)dihydrolipoyllysine + CO2 (R01702, EC 1.2.4.4). Catalysed by 2-oxoisovalerate dehydrogenase E1 component subunit alpha: H681_13005; 2-oxoisovalerate dehydrogenase E1 component subunit beta: H681_13010.
GDP-mannose <=> GDP-D-mannuronate. GDP-mannose + H2O + 2 NAD+ <=> GDP-D-mannuronate + 2 NADH + 2 H+ (R00880, EC 1.1.1.132). Catalysed by GDP-mannose 6-dehydrogenase: H681_19425.
GDP-D-mannuronate <=> (beta-D-Mannuronate)n. GDP-D-mannuronate + (beta-D-Mannuronate)n <=> (beta-D-Mannuronate)n + GDP (R08692, EC 2.4.1.33). Catalysed by mannuronan synthase: H681_19430; mannuronan synthase: H681_19435.
(beta-D-Mannuronate)n <=> (Alginate)n (R08693, EC 5.1.3.37). Catalysed by mannuronan 5-epimerase: H681_19450.
(Alginate)n <=> Oligouronide with 4-deoxy-alpha-L-erythro-hex-4-enopyranuronosyl group (R03706, EC 4.2.2.3). Catalysed by poly(beta-D-mannuronate) lyase: algL (H681_19460).
L-Alanine <=> D-Alanine (R00401, EC 5.1.1.1). Catalysed by alanine racemase: H681_22075, dadX (H681_24100).
(1R,6S)-1,6-Dihydroxycyclohexa-2,4-diene-1-carboxylate <=> Benzoate. Benzoate + NADPH + H+ + Oxygen <=> (1R,6S)-1,6-Dihydroxycyclohexa-2,4-diene-1-carboxylate + NADP+ (R05622, EC 1.14.12.10). Catalysed by benzoate/toluate 1,2-dioxygenase subunit alpha: H681_11350; benzoate/toluate 1,2-dioxygenase subunit beta: H681_11355; benzoate/toluate 1,2-dioxygenase reductase component: H681_11360.
Formate <=> CO2. Formate + NAD+ <=> H+ + CO2 + NADH (R00519, EC 1.17.1.9). Catalysed by formate dehydrogenase major subunit: H681_21545, H681_21550; formate dehydrogenase iron-sulfur subunit: H681_21540; formate dehydrogenase subunit gamma: H681_21535.
L-Citrulline <=> L-Arginine. L-Arginine + H2O <=> L-Citrulline + Ammonia (R00552, EC 3.5.3.6). Catalysed by arginine deiminase: H681_23320.
4-Guanidinobutanamide <=> 4-Guanidinobutanoate. 4-Guanidinobutanamide + H2O <=> 4-Guanidinobutanoate + Ammonia (R03180, EC 3.5.1.4). Catalysed by amidase: H681_00945, H681_11550.
4-Guanidinobutanoate <=> 4-Aminobutanoate. 4-Guanidinobutanoate + H2O <=> 4-Aminobutanoate + Urea (R01990, EC 3.5.3.7). Catalysed by guanidinobutyrase: H681_08140.
L-Arginine <=> D-Arginine (R00567, EC 5.1.1.10). Catalysed by amino-acid racemase: H681_07380.
5-Guanidino-2-oxopentanoate <=> 4-Guanidinobutanal. 5-Guanidino-2-oxopentanoate <=> 4-Guanidinobutanal + CO2 (R03178, EC 4.1.1.75). Catalysed by 5-guanidino-2-oxopentanoate decarboxylase: H681_24935.
4-Guanidinobutanal <=> 4-Guanidinobutanoate. 4-Guanidinobutanal + NAD+ + H2O <=> 4-Guanidinobutanoate + NADH + H+ (R03177, EC 1.2.1.54). Catalysed by 4-guanidinobutyraldehyde dehydrogenase / NAD-dependent aldehyde dehydrogenase: H681_24150.
L-Arginine <=> 5-Guanidino-2-oxopentanoate. L-Arginine + Pyruvate <=> 5-Guanidino-2-oxopentanoate + L-Alanine (R08197, EC 2.6.1.84). Catalysed by arginine:pyruvate transaminase: H681_24930.
Indole <=> L-Tryptophan. L-Serine + Indole <=> L-Tryptophan + H2O (R00674, EC 4.2.1.20). Catalysed by tryptophan synthase alpha chain: trpA; tryptophan synthase beta chain: H681_00405.
Pyridoxal phosphate <=> Pyridoxamine phosphate. Pyridoxamine phosphate + H2O + Oxygen <=> Pyridoxal phosphate + Ammonia + Hydrogen peroxide (R00277, EC 1.4.3.5). Catalysed by pyridoxamine 5'-phosphate oxidase: H681_07320.
Pyridoxamine phosphate <=> Pyridoxamine. ATP + Pyridoxamine <=> ADP + Pyridoxamine phosphate (R02493, EC 2.7.1.35). Catalysed by pyridoxine kinase: H681_24875.
D-Glucono-1,5-lactone <=> D-Glucose. D-Glucose + Quinone <=> D-Glucono-1,5-lactone + Hydroquinone (R00305, EC 1.1.5.9). Catalysed by glucose dehydrogenase: H681_01525.
D-Gluconic acid <=> 6-Phospho-D-gluconate. ATP + D-Gluconic acid <=> ADP + 6-Phospho-D-gluconate (R01737, EC 2.7.1.12). Catalysed by gluconokinase: H681_13130.
O-Phospho-L-serine <=> L-Cysteine. O-Phospho-L-serine + Hydrogen sulfide <=> L-Cysteine + Orthophosphate (R07274, EC 2.5.1.47). Catalysed by cysteine synthase: H681_07375, H681_08060.
Tryptamine <=> Indole-3-acetaldehyde. Tryptamine + H2O + Oxygen <=> Indole-3-acetaldehyde + Ammonia + Hydrogen peroxide (R02173, EC 1.4.3.4). Catalysed by monoamine oxidase: H681_01910, H681_19690, H681_19710, H681_20780.
Thymine <=> Thymidine. Thymidine + Orthophosphate <=> Thymine + 2-Deoxy-D-ribose 1-phosphate (R01570, EC 2.4.2.2). Catalysed by purine/pyrimidine-nucleoside phosphorylase: H681_14020.
dTTP <=> dTMP. dTTP + H2O <=> dTMP + Diphosphate (R11323, EC 3.6.1.9, 3.6.1.-). Catalysed by nucleoside triphosphate diphosphatase: mazG; nucleoside triphosphate pyrophosphatase: H681_05325.
dTMP <=> Thymine. dTMP + H2O <=> Thymine + 2-Deoxy-D-ribose 1-phosphate (R12956, EC 3.2.2.10). Catalysed by pyrimidine/purine-5'-nucleotide nucleosidase: H681_07170.
Thymidine <=> dTMP. dTMP + H2O <=> Thymidine + Orthophosphate (R01569, EC 3.1.3.5). Catalysed by 5'-nucleotidase: H681_10525; 5'/3'-nucleotidase: surE.
7,8-Diaminononanoate <=> 8-Amino-7-(carboxyamino)nonanoate. 7,8-Diaminononanoate + CO2 <=> 8-Amino-7-(carboxyamino)nonanoate (R12933, EC 6.3.3.3). Catalysed by dethiobiotin synthetase: bioD.
3-Hydroxypimeloyl-CoA <=> 3-Oxopimeloyl-CoA. 3-Hydroxypimeloyl-CoA + NAD+ <=> 3-Oxopimeloyl-CoA + NADH + H+ (R05305, EC 1.1.1.35). Catalysed by 3-hydroxyacyl-CoA dehydrogenase / enoyl-CoA hydratase / 3-hydroxybutyryl-CoA epimerase: H681_10445; 3-hydroxyacyl-CoA dehydrogenase / enoyl-CoA hydratase / 3-hydroxybutyryl-CoA epimerase / enoyl-CoA isomerase: fadB; 3-hydroxyacyl-CoA dehydrogenase: H681_00470, H681_19800.
3-Oxopimeloyl-CoA <=> Glutaryl-CoA. 3-Oxopimeloyl-CoA + CoA <=> Glutaryl-CoA + Acetyl-CoA (R05586, EC 2.3.1.16). Catalysed by acetyl-CoA acyltransferase: H681_08200, fadA.
Biotin <=> Biotinyl-5'-AMP. ATP + Biotin <=> Diphosphate + Biotinyl-5'-AMP (R01074, EC 6.3.4.15). Catalysed by BirA family transcriptional regulator, biotin operon repressor / biotin---[acetyl-CoA-carboxylase] ligase: H681_02690.
Biotinyl-5'-AMP <=> Holo-[carboxylase]. Biotinyl-5'-AMP + Apo-[carboxylase] <=> AMP + Holo-[carboxylase] (R05145, EC 6.3.4.15). Catalysed by BirA family transcriptional regulator, biotin operon repressor / biotin---[acetyl-CoA-carboxylase] ligase: H681_02690.
(S)-Ureidoglycine <=> (S)-Ureidoglycolate. (S)-Ureidoglycine + H2O <=> (S)-Ureidoglycolate + Ammonia (R05554, EC 3.5.3.26). Catalysed by (S)-ureidoglycine aminohydrolase: H681_09310.
(S)-Ureidoglycolate <=> Urea. (S)-Ureidoglycolate <=> Glyoxylate + Urea (R00776, EC 4.3.2.3). Catalysed by ureidoglycolate lyase: H681_15420.
Urea <=> Urea-1-carboxylate. ATP + Urea + HCO3- <=> ADP + Orthophosphate + Urea-1-carboxylate (R00774, EC 6.3.4.6). Catalysed by urea/guanidine carboxylase: H681_02290.
Urea <=> HCO3-. Urea + 2 H2O <=> HCO3- + 2 Ammonia (R13420, EC 3.5.1.5). Catalysed by urease subunit alpha: ureC (H681_21795); urease subunit beta: ureB (H681_21790); urease subunit gamma: ureA (H681_21780).
HCO3- <=> CO2. HCO3- + H+ <=> CO2 + H2O (R10092, EC 4.2.1.1). Catalysed by carbonic anhydrase: H681_00695, H681_20770.
S-Adenosyl-L-homocysteine <=> S-Inosyl-L-homocysteine. S-Adenosyl-L-homocysteine + H2O <=> S-Inosyl-L-homocysteine + Ammonia (R00193, EC 3.5.4.28). Catalysed by 5-methylthioadenosine/S-adenosylhomocysteine deaminase: H681_17135.
Tetrahydrobiopterin <=> 4a-Hydroxytetrahydrobiopterin. L-Phenylalanine + Tetrahydrobiopterin + Oxygen <=> L-Tyrosine + 4a-Hydroxytetrahydrobiopterin (R07211, EC 1.14.16.1). Catalysed by phenylalanine-4-hydroxylase: phhA.
4a-Hydroxytetrahydrobiopterin <=> Dihydrobiopterin. 4a-Hydroxytetrahydrobiopterin <=> Dihydrobiopterin + H2O (R04734, EC 4.2.1.96). Catalysed by 4a-hydroxytetrahydrobiopterin dehydratase: phhB (H681_17040).
Tetrahydrobiopterin <=> 7,8-Dihydrobiopterin. Tetrahydrobiopterin + NADP+ <=> 7,8-Dihydrobiopterin + NADPH + H+ (R11765, EC 1.5.1.3). Catalysed by dihydrofolate reductase: H681_23400.
O-Acetyl-L-serine <=> S-Sulfo-L-cysteine. O-Acetyl-L-serine + Thiosulfate <=> S-Sulfo-L-cysteine + Acetate (R03132, EC 2.5.1.144). Catalysed by S-sulfo-L-cysteine synthase (O-acetyl-L-serine-dependent): cysM (H681_07900).
Naringenin <=> Naringenin 7-O-beta-D-glucoside. Naringenin 7-O-beta-D-glucoside + H2O <=> Naringenin + beta-D-Glucose (R13081, EC 3.2.1.21). Catalysed by beta-glucosidase: H681_16930.
Tyramine <=> 4-Hydroxyphenylacetaldehyde. Tyramine + H2O + Oxygen <=> 4-Hydroxyphenylacetaldehyde + Ammonia + Hydrogen peroxide (R02382, EC 1.4.3.4). Catalysed by monoamine oxidase: H681_01910, H681_19690, H681_19710, H681_20780.
(S)-4-Hydroxymandelonitrile <=> Dhurrin. Dhurrin + H2O <=> (S)-4-Hydroxymandelonitrile + beta-D-Glucose (R10035, EC 3.2.1.21). Catalysed by beta-glucosidase: H681_16930.
Galactosylceramide <=> Sulfatide. Sulfatide + H2O <=> Galactosylceramide + Sulfate (R04856, EC 3.1.6.1). Catalysed by arylsulfatase: H681_00830, H681_12170, H681_12220.
Reduced FMN <=> FMN. Reduced FMN + NADP+ <=> FMN + NADPH + H+ (R05706, EC 1.5.1.38). Catalysed by FMN reductase: H681_08215.
Reduced FMN <=> Dimethylbenzimidazole. Reduced FMN + Oxygen <=> Dimethylbenzimidazole + D-Erythrose 4-phosphate + H2O (R09083, EC 1.13.11.79). Catalysed by 5,6-dimethylbenzimidazole synthase: H681_18005.
Reduced FMN <=> Prenylated FMNH2. Dimethylallyl phosphate + Reduced FMN <=> Prenylated FMNH2 + Orthophosphate (R11225, EC 2.5.1.129). Catalysed by flavin prenyltransferase: H681_04065.
2-Hydroxyhepta-2,4-dienedioate <=> 2,4-Dihydroxyhept-2-enedioate. 2-Hydroxyhepta-2,4-dienedioate + H2O <=> 2,4-Dihydroxyhept-2-enedioate (R06897, EC 4.2.1.-). Catalysed by 2-oxo-hept-3-ene-1,7-dioate hydratase: H681_08990.
2-Oxohept-3-enedioate <=> 2,4-Dihydroxyhept-2-enedioate. 2-Oxohept-3-enedioate + H2O <=> 2,4-Dihydroxyhept-2-enedioate (R04132, EC 4.2.1.-). Catalysed by 2-oxo-hept-3-ene-1,7-dioate hydratase: H681_08990.
Methylamine <=> Formaldehyde. Methylamine + H2O + 2 Amicyanin <=> Formaldehyde + Ammonia + 2 Reduced amicyanin + 2 H+ (R00606, EC 1.4.9.1). Catalysed by quinohemoprotein amine dehydrogenase: H681_11585.
Formaldehyde <=> Formate. Formaldehyde + NAD+ + H2O <=> Formate + NADH + H+ (R00604, EC 1.2.1.46). Catalysed by glutathione-independent formaldehyde dehydrogenase: H681_24590.
S-(Hydroxymethyl)glutathione <=> S-Formylglutathione. S-(Hydroxymethyl)glutathione + NAD+ <=> S-Formylglutathione + NADH + H+ (R06983, EC 1.1.1.284). Catalysed by S-(hydroxymethyl)glutathione dehydrogenase / alcohol dehydrogenase: H681_07690, H681_12350.
S-Formylglutathione <=> Formate. S-Formylglutathione + H2O <=> Formate + Glutathione (R00527, EC 3.1.2.12). Catalysed by S-formylglutathione hydrolase: H681_07695.
Molybdoenzyme molybdenum cofactor <=> Guanylyl molybdenum cofactor. Molybdoenzyme molybdenum cofactor + GTP <=> Guanylyl molybdenum cofactor + Diphosphate (R11581, EC 2.7.7.77). Catalysed by molybdenum cofactor guanylyltransferase: mobA (H681_16345).
Molybdoenzyme molybdenum cofactor <=> Cytidylyl molybdenum cofactor. Molybdoenzyme molybdenum cofactor + CTP <=> Cytidylyl molybdenum cofactor + Diphosphate (R11582, EC 2.7.7.76). Catalysed by molybdenum cofactor cytidylyltransferase: H681_21330.
Dopamine <=> 3,4-Dihydroxyphenylacetaldehyde. Dopamine + H2O + Oxygen <=> 3,4-Dihydroxyphenylacetaldehyde + Ammonia + Hydrogen peroxide (R04300, EC 1.4.3.4). Catalysed by monoamine oxidase: H681_01910, H681_19690, H681_19710, H681_20780.
3-Methoxytyramine <=> 3-Methoxy-4-hydroxyphenylacetaldehyde. 3-Methoxytyramine + H2O + Oxygen <=> 3-Methoxy-4-hydroxyphenylacetaldehyde + Hydrogen peroxide + Ammonia (R04890, EC 1.4.3.4). Catalysed by monoamine oxidase: H681_01910, H681_19690, H681_19710, H681_20780.
5-Oxoproline <=> L-Glutamate. ATP + 5-Oxoproline + 2 H2O <=> ADP + Orthophosphate + L-Glutamate (R00251, EC 3.5.2.9). Catalysed by 5-oxoprolinase (ATP-hydrolysing) subunit A: H681_02275, H681_05130; 5-oxoprolinase (ATP-hydrolysing) subunit B: H681_05135; 5-oxoprolinase (ATP-hydrolysing) subunit C: H681_05140.
Propanoate <=> Propanoyl-CoA. ATP + Propanoate + CoA <=> ADP + Orthophosphate + Propanoyl-CoA (R00920, EC 6.2.1.13). Catalysed by acetate---CoA ligase (ADP-forming): H681_03465, H681_24940.
Propanoate <=> Propanoyl-CoA. ATP + Propanoate + CoA <=> AMP + Diphosphate + Propanoyl-CoA (R00925, EC 6.2.1.1, 6.2.1.17). Catalysed by acetyl-CoA synthetase: H681_08570, H681_11640, H681_20995; propionyl-CoA synthetase: H681_04280.
Propanoate <=> Propanoyl phosphate. ATP + Propanoate <=> ADP + Propanoyl phosphate (R01353, EC 2.7.2.1). Catalysed by acetate kinase: H681_20035.
myo-Inositol 4-phosphate <=> myo-Inositol. myo-Inositol 4-phosphate + H2O <=> myo-Inositol + Orthophosphate (R01186, EC 3.1.3.25). Catalysed by myo-inositol-1(or 4)-monophosphatase: H681_18955, H681_19830.
Agmatine <=> N-Carbamoylputrescine. Agmatine + H2O <=> N-Carbamoylputrescine + Ammonia (R01416, EC 3.5.3.12). Catalysed by agmatine deiminase: H681_14160, H681_14175, H681_23765.
N-Carbamoylputrescine <=> Putrescine. N-Carbamoylputrescine + H2O <=> Putrescine + CO2 + Ammonia (R01152, EC 3.5.1.53). Catalysed by N-carbamoylputrescine amidase: H681_14170.
4-Aminobutyraldehyde <=> 4-Aminobutanoate. 4-Aminobutyraldehyde + NADP+ + H2O <=> 4-Aminobutanoate + NADPH + H+ (R01986, EC 1.2.1.3). Catalysed by aldehyde dehydrogenase (NAD+): H681_21915, H681_24925.
4-Aminobutyraldehyde <=> 4-Aminobutanoate. 4-Aminobutyraldehyde + NAD+ + H2O <=> 4-Aminobutanoate + NADH + H+ (R02549, EC 1.2.1.19, 1.2.1.3, 1.2.1.-). Catalysed by aldehyde dehydrogenase (NAD+): H681_21915, H681_24925; aminobutyraldehyde dehydrogenase: H681_10410; 4-guanidinobutyraldehyde dehydrogenase / NAD-dependent aldehyde dehydrogenase: H681_24150.
Putrescine <=> 4-Aminobutyraldehyde. Putrescine + Pyruvate <=> 4-Aminobutyraldehyde + L-Alanine (R08714, EC 2.6.1.113). Catalysed by putrescine---pyruvate transaminase: H681_23735, H681_24630.
L-Noradrenaline <=> 3,4-Dihydroxymandelaldehyde. L-Noradrenaline + H2O + Oxygen <=> 3,4-Dihydroxymandelaldehyde + Ammonia + Hydrogen peroxide (R02532, EC 1.4.3.4). Catalysed by monoamine oxidase: H681_01910, H681_19690, H681_19710, H681_20780.
3,4-Dihydroxymandelaldehyde <=> L-Adrenaline. L-Adrenaline + H2O + Oxygen <=> 3,4-Dihydroxymandelaldehyde + Methylamine + Hydrogen peroxide (R02919, EC 1.4.3.4). Catalysed by monoamine oxidase: H681_01910, H681_19690, H681_19710, H681_20780.
L-Metanephrine <=> 3-Methoxy-4-hydroxyphenylglycolaldehyde. L-Metanephrine + H2O + Oxygen <=> 3-Methoxy-4-hydroxyphenylglycolaldehyde + Hydrogen peroxide + Methylamine (R04894, EC 1.4.3.4). Catalysed by monoamine oxidase: H681_01910, H681_19690, H681_19710, H681_20780.
3,4-Dihydroxymandelaldehyde <=> 3,4-Dihydroxyphenylethyleneglycol. 3,4-Dihydroxyphenylethyleneglycol + NAD+ <=> 3,4-Dihydroxymandelaldehyde + NADH + H+ (R04880, EC 1.1.1.1). Catalysed by S-(hydroxymethyl)glutathione dehydrogenase / alcohol dehydrogenase: H681_07690, H681_12350; alcohol dehydrogenase, propanol-preferring: H681_24465.
L-Normetanephrine <=> 3-Methoxy-4-hydroxyphenylglycolaldehyde. L-Normetanephrine + H2O + Oxygen <=> 3-Methoxy-4-hydroxyphenylglycolaldehyde + Ammonia + Hydrogen peroxide (R04893, EC 1.4.3.4). Catalysed by monoamine oxidase: H681_01910, H681_19690, H681_19710, H681_20780.
Creatinine <=> N-Methylhydantoin. Creatinine + H2O <=> N-Methylhydantoin + Ammonia (R02922, EC 3.5.4.21). Catalysed by cytosine/creatinine deaminase: H681_12975.
L-Glutamate 5-semialdehyde <=> L-Glutamate. L-Glutamate 5-semialdehyde + NAD+ + H2O <=> L-Glutamate + NADH + H+ (R00245, EC 1.2.1.88). Catalysed by RHH-type transcriptional regulator, proline utilization regulon repressor / proline dehydrogenase / delta 1-pyrroline-5-carboxylate dehydrogenase: putA.
3'-Phosphoadenylyl sulfate <=> Adenylyl sulfate. 3'-Phosphoadenylyl sulfate + H2O <=> Adenylyl sulfate + Orthophosphate (R00508, EC 3.1.3.7). Catalysed by 3'(2'), 5'-bisphosphate nucleotidase: H681_01595.
sn-Glycerol 3-phosphate <=> Glycerone phosphate. sn-Glycerol 3-phosphate + NAD+ <=> Glycerone phosphate + NADH + H+ (R00842, EC 1.1.1.94). Catalysed by glycerol-3-phosphate dehydrogenase (NAD(P)+): gpsA (H681_09930).
sn-Glycerol 3-phosphate <=> Glycerone phosphate. sn-Glycerol 3-phosphate + NADP+ <=> Glycerone phosphate + NADPH + H+ (R00844, EC 1.1.1.94). Catalysed by glycerol-3-phosphate dehydrogenase (NAD(P)+): gpsA.
sn-Glycerol 3-phosphate <=> Glycerol. ATP + Glycerol <=> ADP + sn-Glycerol 3-phosphate (R00847, EC 2.7.1.30). Catalysed by glycerol kinase: glpK (H681_07085).
sn-Glycerol 3-phosphate <=> Glycerone phosphate. sn-Glycerol 3-phosphate + FAD <=> Glycerone phosphate + FADH2 (R00848, EC 1.1.5.3). Catalysed by glycerol-3-phosphate dehydrogenase: glpD (H681_07075), H681_16320.
sn-Glycerol 3-phosphate <=> 1-Acyl-sn-glycerol 3-phosphate. Acyl phosphate + sn-Glycerol 3-phosphate <=> 1-Acyl-sn-glycerol 3-phosphate + Orthophosphate (R12241, EC 2.3.1.275). Catalysed by acyl phosphate:glycerol-3-phosphate acyltransferase: H681_02435.
Acylglycerone phosphate <=> O-Alkylglycerone phosphate. Acylglycerone phosphate + Long-chain alcohol <=> O-Alkylglycerone phosphate + Long-chain acid anion (R04311, EC 2.5.1.26). Catalysed by alkyldihydroxyacetonephosphate synthase: H681_16325.
1,2-Diacyl-sn-glycerol <=> Phosphatidate. ATP + 1,2-Diacyl-sn-glycerol <=> ADP + Phosphatidate (R02240, EC 2.7.1.107). Catalysed by diacylglycerol kinase (ATP): H681_07795.
3-(Methylthio)propanoate <=> 1,2-Dihydroxy-5-(methylthio)pent-1-en-3-one. 1,2-Dihydroxy-5-(methylthio)pent-1-en-3-one + Oxygen <=> 3-(Methylthio)propanoate + Formate + CO (R07363, EC 1.13.11.53). Catalysed by 1,2-dihydroxy-3-keto-5-methylthiopentene dioxygenase: H681_10325.
Ethanolamine <=> Acetaldehyde. Ethanolamine <=> Acetaldehyde + Ammonia (R00749, EC 4.3.1.7). Catalysed by ethanolamine ammonia-lyase large subunit: H681_04035; ethanolamine ammonia-lyase small subunit: H681_04030.
CDP-diacylglycerol <=> Phosphatidylglycerophosphate. CDP-diacylglycerol + sn-Glycerol 3-phosphate <=> CMP + Phosphatidylglycerophosphate (R01801, EC 2.7.8.5). Catalysed by CDP-diacylglycerol---glycerol-3-phosphate 3-phosphatidyltransferase: H681_13565.
Phosphatidylglycerophosphate <=> Phosphatidylglycerol. Phosphatidylglycerophosphate + H2O <=> Phosphatidylglycerol + Orthophosphate (R02029, EC 3.1.3.27). Catalysed by phosphatidylglycerophosphatase A: H681_03205.
Cardiolipin <=> Phosphatidylglycerol. 2 Phosphatidylglycerol <=> Cardiolipin + Glycerol (R07390, EC 2.7.8.-). Catalysed by cardiolipin synthase A/B: cls (H681_00940), H681_20395.
Cardiolipin <=> Phosphatidylglycerol. Phosphatidylglycerol + Phosphatidylethanolamine <=> Cardiolipin + Ethanolamine (R11062, EC 2.7.8.-). Catalysed by cardiolipin synthase C: H681_24140.
D-Glucose 6-phosphate <=> D-Glucose. ATP + D-Glucose <=> ADP + D-Glucose 6-phosphate (R00299, EC 2.7.1.2). Catalysed by glucokinase: glk.
D-Glucose 6-phosphate <=> D-Fructose 6-phosphate (R00771, EC 5.3.1.9). Catalysed by glucose-6-phosphate isomerase: pgi.
Glutathione <=> Cys-Gly. Glutathione + H2O <=> Cys-Gly + L-Glutamate (R00494, EC 3.4.19.13). Catalysed by gamma-glutamyltranspeptidase / glutathione hydrolase: H681_00890, H681_01620, H681_04165, H681_12625.
Cys-Gly <=> Glycine + L-Cysteine. Cys-Gly + H2O <=> L-Cysteine + Glycine (R00899, EC 3.4.11.1, 3.4.11.2). Catalysed by leucyl aminopeptidase: H681_19040; aminopeptidase N: pepN (H681_16580).
Glutathione <=> (5-L-Glutamyl)-L-amino acid. Glutathione + L-Amino acid <=> Cys-Gly + (5-L-Glutamyl)-L-amino acid (R01262, EC 2.3.2.2). Catalysed by gamma-glutamyltranspeptidase / glutathione hydrolase: H681_00890, H681_01620, H681_04165, H681_12625.
Glutathione <=> R-S-Glutathione. RX + Glutathione <=> Halide + R-S-Glutathione (R03522, EC 2.5.1.18). Catalysed by glutathione S-transferase: H681_03035, H681_05680, H681_07005, H681_10255, H681_14095, H681_15525, H681_15580, H681_16365.
R-S-Glutathione <=> R-S-Cysteinylglycine. R-S-Glutathione + H2O <=> R-S-Cysteinylglycine + L-Glutamate (R03916, EC 2.3.2.2). Catalysed by gamma-glutamyltranspeptidase / glutathione hydrolase: H681_00890, H681_01620, H681_04165, H681_12625.
R-S-Cysteinylglycine <=> S-Substituted L-cysteine. R-S-Cysteinylglycine + H2O <=> S-Substituted L-cysteine + Glycine (R04951, EC 3.4.11.1, 3.4.11.2). Catalysed by leucyl aminopeptidase: H681_19040; aminopeptidase N: pepN.
Glutathione disulfide <=> Glutathione. 2 Glutathione + NADP+ <=> Glutathione disulfide + NADPH + H+ (R00115, EC 1.8.1.7). Catalysed by glutathione reductase (NADPH): H681_13495.
Glutathione <=> 5-Oxoproline + Cys-Gly. Glutathione <=> Cys-Gly + 5-Oxoproline (R11861, EC 4.3.2.7). Catalysed by glutathione-specific gamma-glutamylcyclotransferase: H681_00955.
Glutathione disulfide <=> Glutathione. Hydrogen peroxide + 2 Glutathione <=> Glutathione disulfide + 2 H2O (R00274, EC 1.11.1.9). Catalysed by glutathione peroxidase: H681_15605, H681_17950, H681_20020.
L-Fuculose 1-phosphate <=> Glycerone phosphate. L-Fuculose 1-phosphate <=> Glycerone phosphate + (S)-Lactaldehyde (R02262, EC 4.1.2.17). Catalysed by L-fuculose-phosphate aldolase: H681_24960.
L-Fucono-1,5-lactone <=> L-Fuconate. L-Fucono-1,5-lactone + H2O <=> L-Fuconate (R10689, EC 3.1.1.120). Catalysed by L-fucono-1,5-lactonase: H681_03980.
Nitroalkane <=> Nitrite. Ethylnitronate + Oxygen + Reduced FMN <=> Acetaldehyde + Nitrite + FMN + H2O (R00025, EC 1.13.12.16). Catalysed by nitronate monooxygenase: H681_02645, H681_12045, H681_12905.
Peptide <=> L-Proline. Peptide + H2O <=> L-Proline + Peptide (R00135, EC 3.4.11.5). Catalysed by proline iminopeptidase: H681_22830.
4-Hydroxy-2-oxoglutarate <=> Glyoxylate. 4-Hydroxy-2-oxoglutarate <=> Pyruvate + Glyoxylate (R00470, EC 4.1.3.42). Catalysed by 2-dehydro-3-deoxyphosphogluconate aldolase / (4S)-4-hydroxy-2-oxoglutarate aldolase: H681_16775, H681_16885.
L-Asparagine <=> L-Aspartate. L-Asparagine + H2O <=> L-Aspartate + Ammonia (R00485, EC 3.5.1.1). Catalysed by L-asparaginase: H681_13210.
L-Asparagine <=> L-Aspartate. ATP + L-Aspartate + L-Glutamine + H2O <=> AMP + Diphosphate + L-Asparagine + L-Glutamate (R00578, EC 6.3.5.4). Catalysed by asparagine synthase (glutamine-hydrolysing): H681_17320.
ITP <=> IMP. ITP + H2O <=> IMP + Diphosphate (R00720, EC 3.6.1.66). Catalysed by XTP/dITP diphosphohydrolase: H681_01755; nucleoside triphosphate diphosphatase: mazG.
ITP <=> IDP. ATP + IDP <=> ADP + ITP (R00722, EC 2.7.4.6). Catalysed by nucleoside-diphosphate kinase: ndk.
Ethanol <=> Acetaldehyde. Ethanol + NADP+ <=> Acetaldehyde + NADPH + H+ (R00746, EC 1.1.1.2). Catalysed by alcohol dehydrogenase (NADP+): H681_14250.
